Organism: Saccharomyces cerevisiae S288C
Source: YMDB

Reactions of these enzymes among the pathway's metabolites:
1. PA(12:0/14:1(11Z)) + Hydrogen Ion + Cytidine triphosphate => Pyrophosphate + CDP-DG(12:0/14:1(11Z)); enzyme: Phosphatidate cytidylyltransferase (CDS1), Phosphatidate cytidylyltransferase, mitochondrial (TAM41)
2. CDP-DG(12:0/14:1(11Z)) + Glycerol 3-phosphate => PGP(16:0/16:0) + Hydrogen Ion + Cytidine monophosphate; enzyme: CDP-diacylglycerol--glycerol-3-phosphate 3-phosphatidyltransferase (PGS1)
3. PGP(16:0/16:0) + water => phosphate + PG(16:0/16:0); enzyme: Phosphatidylglycerophosphatase GEP4, mitochondrial (GEP4)
4. PG(16:0/16:0) + CDP-DG(18:1(9Z)/20:1(11Z)) => Cytidine monophosphate + Hydrogen Ion + CL(12:0/14:1(11Z)/18:1(9Z)/20:1(11Z)); enzyme: Cardiolipin synthase (CRD1)
5. CL(12:0/14:1(11Z)/18:1(9Z)/20:1(11Z)) => 1-MLCL(0:0/16:0/16:0/16:0); enzyme: Cld1p (N1P9W4)
6. 2-MLCL(16:0/16:0/16:0/0:0) => CL(12:0/14:1(11Z)/18:1(9Z)/20:1(11Z)); enzyme: Taz1p (N1NWI7)

Proteins:
Probable 1-acyl-sn-glycerol-3-phosphate acyltransferase (SLC1, YDL052C, P33333); Glycerol-3-phosphate O-acyltransferase 1 (GPT1, YBL011W, P32784); Glycerol-3-phosphate O-acyltransferase 2 (GPT2, YKR067W, P36148); Lysophospholipid acyltransferase (ALE1, YOR175C, Q08548); CDP-diacylglycerol--glycerol-3-phosphate 3-phosphatidyltransferase (PGS1, YCL004W, P25578); Phosphatidate cytidylyltransferase (CDS1, YBR029C, P38221); Cardiolipin synthase (CRD1, YDL142C, Q07560); Lipase 5 (TGL5, YOR081C, Q12043); Lipase 4 (TGL4, YKR089C, P36165); Phosphatidylglycerophosphatase GEP4, mitochondrial (GEP4, YHR100C, P38812); Taz1p (N1NWI7); Cld1p (N1P9W4); Mitochondrial distribution and morphology protein 35 (MDM35, YKL053C-A, O60200); Mitochondrial distribution and morphology protein 10 (MDM10, YAL010C, P18409); Maintenance of mitochondrial morphology protein 1 (MMM1, YLL006W, P41800); Mitochondrial distribution and morphology protein 34 (MDM34, YGL219C, P53083); Phosphatidate cytidylyltransferase, mitochondrial (TAM41, YGR046W, P53230); Protein UPS1, mitochondrial (UPS1, YLR193C, Q05776); Lysophosphatidic acid:oleoyl-CoA acyltransferase 1 (LOA1, YPR139C, Q06508); Mitochondrial distribution and morphology protein 12 (MDM12, YOL009C, Q92328)

Metabolites:
Coenzyme A; Glycerol 3-phosphate; Pyrophosphate; LPA(16:0/0:0); Cytidine triphosphate; Palmityl-CoA; Dihydroxyacetone phosphate; Cytidine monophosphate; NADPH; NADP; hexadec-2-enoyl-CoA; palmitoyl-CoA; hydron; water; phosphate; PA(16:0/16:1(9Z)); CL(12:0/14:1(11Z)/18:1(9Z)/20:1(11Z)); 1-MLCL(0:0/16:0/16:0/16:0); 2-MLCL(16:0/16:0/16:0/0:0); CDP-DG(12:0/14:1(11Z)); CDP-DG(18:1(9Z)/20:1(11Z)); PA(12:0/14:1(11Z)); PGP(16:0/16:0); PG(16:0/16:0); Glycerone phosphate

Pathway: Cardiolipin Biosynthesis CL(12:0/14:1(11Z)/18:1(9Z)/20:1(11Z)) (PW006512)